AGORA 1.03 Lactobacillus casei casei BL23: Purine synthesis
Organism: Lactobacillus casei casei BL23
11 reactions and 13 genes.

1. adenylsuccinate lyase (ADSL1r), EC 4.3.2.2
   N6-(1,2-Dicarboxyethyl)-AMP ⇌ AMP + Fumarate  (cytosol)
   Genes: 543734.4.peg.1202

2. adenylosuccinate lyase (ADSL2r), EC 4.3.2.2
   (S)-2-[5-Amino-1-(5-phospho-D-ribosyl)imidazole-4-carboxamido]succinate ⇌ 5-Amino-1-(5-Phospho-D-ribosyl)imidazole-4-carboxamide + Fumarate  (cytosol)
   Genes: 543734.4.peg.1202

3. Phosphoribosylaminoimidazolecarboxamide Formyltransferase (AICART), EC 2.1.2.3
   10-Formyltetrahydrofolate + 5-Amino-1-(5-Phospho-D-ribosyl)imidazole-4-carboxamide ⇌ 5-Formamido-1-(5-phospho-D-ribosyl)imidazole-4-carboxamide + 5,6,7,8-Tetrahydrofolate  (cytosol)
   Genes: 543734.4.peg.1869

4. IMP Cyclohydrolase (IMPC), EC 2.1.2.3, 3.5.4.10
   H2O + IMP ⇌ 5-Formamido-1-(5-phospho-D-ribosyl)imidazole-4-carboxamide  (cytosol)
   Genes: 543734.4.peg.1869

5. Glutamine Phosphoribosyldiphosphate Amidotransferase (GLUPRT), EC 2.4.2.14
   L-glutamine + H2O + 5-Phospho-alpha-D-ribose 1-diphosphate → L-glutamate(1-) + Diphosphate + 5-Phospho-beta-D-ribosylamine  (cytosol)
   Genes: 543734.4.peg.1872

6. phosphoribosylglycinamide synthetase (PRAGS)
   ATP + Glycine + 5-Phospho-beta-D-ribosylamine → ADP + N1-(5-Phospho-D-ribosyl)glycinamide + H+ + phosphate  (cytosol)
   Genes: 543734.4.peg.1868

7. phosphoribosylglycinamide formyltransferase, irreversible (GARFTi)
   10-Formyltetrahydrofolate + N1-(5-Phospho-D-ribosyl)glycinamide → N2-Formyl-N1-(5-phospho-D-ribosyl)glycinamide + H+ + 5,6,7,8-Tetrahydrofolate  (cytosol)
   Genes: 543734.4.peg.1870

8. Phosphoribosylformylglycinamidine Synthase (PRFGS), EC 6.3.5.3
   ATP + N2-Formyl-N1-(5-phospho-D-ribosyl)glycinamide + L-glutamine + H2O → ADP + 2-(Formamido)-N1-(5-phospho-D-ribosyl)acetamidine + L-glutamate(1-) + H+ + phosphate  (cytosol)
   Genes: 543734.4.peg.1873 or (543734.4.peg.1874 and 543734.4.peg.1875)

9. phosphoribosylaminoimidazole synthase (PRAIS), EC 6.3.3.1
   ATP + 2-(Formamido)-N1-(5-phospho-D-ribosyl)acetamidine → ADP + 5-amino-1-(5-phospho-D-ribosyl)imidazole + 2 H+ + phosphate  (cytosol)
   Genes: 543734.4.peg.1871

10. Phosphoribosylaminoimidazole carboxylase (AIRC4)
   5-amino-1-(5-phospho-D-ribosyl)imidazole + ATP + Bicarbonate → 5-amino-1-(5-phospho-D-ribosyl)imidazole-4-carboxylate + ADP + H+ + phosphate  (cytosol)
   Genes: (543734.4.peg.1201 or 543734.4.peg.1877) and 543734.4.peg.1878

11. phosphoribosylaminoimidazolesuccinocarboxamide synthase (PRASCSi), EC 6.3.2.6
   5-amino-1-(5-phospho-D-ribosyl)imidazole-4-carboxylate + L-aspartate(1-) + ATP → (S)-2-[5-Amino-1-(5-phospho-D-ribosyl)imidazole-4-carboxamido]succinate + ADP + H+ + phosphate  (cytosol)
   Genes: 543734.4.peg.1876